One subsystem of KBase model GCF_000027345.1, a genome-scale metabolic model of Mycoplasmoides pneumoniae M129: 10 reactions and 5 genes.
The model file names no subsystems; reactions are grouped by the subsystem or pathway that their identifiers have in BiGG, VMH, KEGG or MetaCyc, so a group may be only a fragment of its pathway.

- PPi + Nicotinamide ribonucleotide <-> PRPP + Nicotinamide in the cytosol. nicotinamide-D-ribonucleotide:diphosphate phospho-alpha-D-ribosyltransferase (EC 2.4.2.12), encoded by MPN047.
- H+ + PRPP + Quinolinate -> CO2 + PPi + Nicotinate ribonucleotide in the cytosol. Nicotinate-nucleotide:pyrophosphate phosphoribosyltransferase (carboxylating) (EC 2.4.2.19), no gene assigned.
- ATP + Nicotinate ribonucleotide <-> PPi + Deamido-NAD in the cytosol. ATP:nicotinamide-nucleotide adenylyltransferase (EC 2.7.7.1, 2.7.7.18), encoded by MPN336.
- ATP + NH3 + Deamido-NAD -> NAD + PPi + AMP + 2 H+ in the cytosol. deamido-NAD+:ammonia ligase (AMP-forming) (EC 6.3.1.5, 6.3.5.1), encoded by MPN562.
- PRPP + Niacin -> PPi + Nicotinate ribonucleotide in the cytosol. Nicotinate D-ribonucleotide:diphosphate phosphoribosyltransferase (EC 2.4.2.11), no gene assigned.
- Phosphate + N-Ribosylnicotinamide <-> H+ + Nicotinamide + Ribose 1-phosphate in the cytosol. N-Ribosylnicotinamide:orthophosphate ribosyltransferase (EC 2.4.2.1), encoded by MPN062.
- Phosphate + Nicotinate D-ribonucleoside <-> H+ + Niacin + Ribose 1-phosphate in the cytosol. Nicotinate D-ribonucleoside:orthophosphate ribosyltransferase (EC 2.4.2.1), encoded by MPN062.
- ATP + NAD <-> NADP + ADP + H+ in the cytosol. ATP:NAD+ 2'-phosphotransferase (EC 2.7.1.23), encoded by MPN267.
- O2 + L-Aspartate -> H2O2 + H+ + Iminoaspartate in the cytosol. L-aspartate:oxygen oxidoreductase (EC 1.4.3.16), no gene assigned.
- Glycerone-phosphate + Iminoaspartate -> 2 H2O + Phosphate + Quinolinate in the cytosol. glycerone phosphate:iminosuccinate alkyltransferase (cyclizing) (EC 2.5.1.72), no gene assigned.

Genes: MPN047, MPN336, MPN062, MPN267, MPN562

Subsystem: Nicotinate and nicotinamide metabolism